A KEGG organism pathway
Organism: Porphyrobacter sp. HT-58-2 (Prokaryotes > Bacteria > Alphaproteobacteria > Porphyrobacter) (part 5 of 7)
The steps and any description are KEGG's general ones. This genome's genes are matched to them by orthology.

Further reactions:
  Acetoacetyl-CoA <=> (R)-3-Hydroxybutanoyl-CoA. (R)-3-Hydroxybutanoyl-CoA + NADP+ <=> Acetoacetyl-CoA + NADPH + H+ (R01977, EC 1.1.1.36). Catalysed by acetoacetyl-CoA reductase: CHX26_03150.
  (2S)-Ethylmalonyl-CoA <=> (2R)-Ethylmalonyl-CoA (R09979, EC 5.1.99.1). Catalysed by methylmalonyl-CoA/ethylmalonyl-CoA epimerase: CHX26_05375, mce.
  (2S)-Methylsuccinyl-CoA <=> 2-Methylfumaryl-CoA. (2S)-Methylsuccinyl-CoA + Electron-transferring flavoprotein <=> 2-Methylfumaryl-CoA + Reduced electron-transferring flavoprotein (R09293, EC 1.3.8.12). Catalysed by (2S)-methylsuccinyl-CoA dehydrogenase: CHX26_12895.
  2-Oxoglutarate <=> L-Glutamate. L-Glutamate + NADP+ + H2O <=> 2-Oxoglutarate + Ammonia + NADPH + H+ (R00248, EC 1.4.1.13). Catalysed by glutamate synthase (NADPH) large chain: CHX26_09795; glutamate synthase (NADPH) small chain: gltD (CHX26_09800).
  5'-Methylthioadenosine <=> S-Methyl-5-thio-D-ribose 1-phosphate. 5'-Methylthioadenosine + Orthophosphate <=> Adenine + S-Methyl-5-thio-D-ribose 1-phosphate (R01402, EC 2.4.2.28). Catalysed by 5'-methylthioadenosine phosphorylase: mtnP (CHX26_03680); purine-nucleoside/S-methyl-5'-thioadenosine phosphorylase / adenosine deaminase: CHX26_01020.
  4-Methylthio-2-oxobutanoic acid <=> L-Methionine. 4-Methylthio-2-oxobutanoic acid + L-Glutamate <=> L-Methionine + 2-Oxoglutarate (R07396, EC 2.6.1.57). Catalysed by aromatic-amino-acid transaminase: CHX26_15435.
  Geranylgeranyl diphosphate <=> Prephytoene diphosphate. 2 Geranylgeranyl diphosphate <=> Diphosphate + Prephytoene diphosphate (R02065, EC 2.5.1.32). Catalysed by 15-cis-phytoene synthase: CHX26_05570, CHX26_11185.
  Prephytoene diphosphate <=> 15-cis-Phytoene. Prephytoene diphosphate <=> Diphosphate + 15-cis-Phytoene (R04218, EC 2.5.1.32). Catalysed by 15-cis-phytoene synthase: CHX26_05570, CHX26_11185.
  Phosphoenolpyruvate <=> Pyruvate. ATP + Pyruvate <=> ADP + Phosphoenolpyruvate (R00200, EC 2.7.1.40). Catalysed by pyruvate kinase: pyk (CHX26_00370).
  Dolichyl phosphate D-mannose + [Protein]-L-serine <=> (Man)1 (Ser/Thr)1. Dolichyl phosphate D-mannose + [Protein]-L-serine <=> Dolichyl phosphate + G13027 (R07620, EC 2.4.1.109). Catalysed by dolichyl-phosphate-mannose-protein mannosyltransferase: CHX26_12745.
  5-Oxopentanoate <=> Glutarate. 5-Oxopentanoate + NAD+ + H2O <=> Glutarate + NADH + H+ (R02401, EC 1.2.1.20). Catalysed by succinate-semialdehyde dehydrogenase / glutarate-semialdehyde dehydrogenase: CHX26_13770.
  Glutaryl-CoA <=> Crotonoyl-CoA. Glutaryl-CoA + Electron-transferring flavoprotein <=> Crotonoyl-CoA + Reduced electron-transferring flavoprotein + CO2 (R02488, EC 1.3.8.6). Catalysed by glutaryl-CoA dehydrogenase: CHX26_13755.
  Hydrogenobyrinate a,c diamide <=> Cob(II)yrinate a,c diamide. Hydrogenobyrinate a,c diamide + Cobalt ion + ATP + H2O <=> Cob(II)yrinate a,c diamide + Orthophosphate + ADP + H+ (R05227, EC 6.6.1.2). Catalysed by cobaltochelatase CobS: cobS (CHX26_07785).
  2-Phosphoglycolate <=> Glycolate. 2-Phosphoglycolate + H2O <=> Glycolate + Orthophosphate (R01334, EC 3.1.3.18). Catalysed by phosphoglycolate phosphatase: CHX26_13430, CHX26_14800.
  Glycolate + Oxygen <=> Glyoxylate + Hydrogen peroxide (R00475, EC 1.1.3.15). Catalysed by glycolate dehydrogenase FAD-linked subunit: CHX26_06000.
  Demethylmenaquinol <=> Menaquinol. Demethylmenaquinol + S-Adenosyl-L-methionine <=> Menaquinol + S-Adenosyl-L-homocysteine (R09736, EC 2.1.1.163). Catalysed by demethylmenaquinone methyltransferase / 2-methoxy-6-polyprenyl-1,4-benzoquinol methylase: ubiE.
  Cob(II)yrinate a,c diamide <=> Adenosyl cobyrinate a,c diamide. 2 ATP + 2 Cob(II)yrinate a,c diamide + [Reduced NADPH---hemoprotein reductase] <=> 2 Triphosphate + 2 Adenosyl cobyrinate a,c diamide + [Oxidized NADPH---hemoprotein reductase] (R12184, EC 2.5.1.17). Catalysed by cob(I)alamin adenosyltransferase: CHX26_01610.
  N1-(5-Phospho-alpha-D-ribosyl)-5,6-dimethylbenzimidazole <=> alpha-Ribazole. N1-(5-Phospho-alpha-D-ribosyl)-5,6-dimethylbenzimidazole + H2O <=> alpha-Ribazole + Orthophosphate (R04594, EC 3.1.3.73). Catalysed by ribonuclease H / adenosylcobalamin/alpha-ribazole phosphatase: CHX26_00570.
  trans-Cinnamate <=> cis-3-(3-Carboxyethenyl)-3,5-cyclohexadiene-1,2-diol. trans-Cinnamate + Oxygen + NADH + H+ <=> cis-3-(3-Carboxyethenyl)-3,5-cyclohexadiene-1,2-diol + NAD+ (R06783, EC 1.14.12.19). Catalysed by 3-phenylpropionate/trans-cinnamate dioxygenase ferredoxin reductase component: CHX26_02690.
  (GlcA)2 (GlcNAc)1 (S)1 <=> (GlcA)1 (GlcNAc)1 (S)1. G13040 + H2O <=> G09660 + D-Glucuronate (R07818, EC 3.2.1.31). Catalysed by beta-glucuronidase: CHX26_04725, CHX26_04760, CHX26_04775.
  Coproporphyrin III <=> Fe-coproporphyrin III. Fe-coproporphyrin III + 2 H+ <=> Coproporphyrin III + Fe2+ (R11329, EC 4.99.1.9). Catalysed by protoporphyrin/coproporphyrin ferrochelatase: CHX26_04070.
  Glycine <=> 5-Aminolevulinate. Succinyl-CoA + Glycine <=> 5-Aminolevulinate + CoA + CO2 (R00830, EC 2.3.1.37). Catalysed by 5-aminolevulinate synthase: hemA (CHX26_09825), hemA (CHX26_14635).
  Anthraniloyl-CoA <=> 2-Methylquinolin-4-ol. Anthraniloyl-CoA + 2 Malonyl-CoA <=> 2-Methylquinolin-4-ol + 3 CO2 + 3 CoA (R12049, EC 2.3.1.-). Catalysed by acyl carrier protein: CHX26_01370, CHX26_08660, CHX26_11610.
  Indoleglycerol phosphate <=> Indole. Indoleglycerol phosphate <=> Indole + D-Glyceraldehyde 3-phosphate (R02340, EC 4.2.1.20). Catalysed by tryptophan synthase alpha chain: CHX26_12225; tryptophan synthase beta chain: trpB.
  Acetate <=> Acetyl-CoA. ATP + Acetate + CoA <=> AMP + Diphosphate + Acetyl-CoA (R00235, EC 6.2.1.1). Catalysed by acetyl-CoA synthetase: acs (CHX26_06675).
  5,10-Methylenetetrahydrofolate <=> 5-Methyltetrahydrofolate. 5-Methyltetrahydrofolate + NAD+ <=> 5,10-Methylenetetrahydrofolate + NADH + H+ (R07168, EC 1.5.1.54). Catalysed by methylenetetrahydrofolate reductase (NADH): metF (CHX26_05110).
  Thiamin monophosphate <=> Thiamine. Thiamin monophosphate + H2O <=> Thiamine + Orthophosphate (R02135, EC 3.1.3.1). Catalysed by alkaline phosphatase: CHX26_03285.
  UDP-N-acetyl-alpha-D-glucosamine <=> UDP-2-acetamido-4-dehydro-2,6-dideoxyglucose. UDP-N-acetyl-alpha-D-glucosamine <=> UDP-2-acetamido-4-dehydro-2,6-dideoxyglucose + H2O (R10266, EC 4.2.1.135). Catalysed by UDP-N-acetylglucosamine 4,6-dehydratase: CHX26_09130.
  Dethiobiotin <=> Biotin. Dethiobiotin + Sulfur donor + 2 S-Adenosyl-L-methionine + 2 e- + 2 H+ <=> Biotin + 2 L-Methionine + 2 5'-Deoxyadenosine (R01078, EC 2.8.1.6). Catalysed by biotin synthase: bioB (CHX26_09935).
  Maleamate <=> Maleic acid. Maleic acid + Ammonia <=> Maleamate + H2O (R03540, EC 3.5.1.107). Catalysed by maleamate amidohydrolase: CHX26_05960, CHX26_13875.
  L-Threonine <=> 2-Oxobutanoate. L-Threonine <=> 2-Oxobutanoate + Ammonia (R00996, EC 4.3.1.19). Catalysed by threonine dehydratase: CHX26_06855, CHX26_09730.
  L-Tryptophan <=> 7-Chloro-L-tryptophan. L-Tryptophan + FADH2 + Cl- + Oxygen + H+ <=> 7-Chloro-L-tryptophan + FAD + 2 H2O (R09570, EC 1.14.19.9). Catalysed by tryptophan 7-halogenase: CHX26_12975, CHX26_14675, CHX26_14690.
  Ammonia <=> L-Glutamine. ATP + L-Glutamate + Ammonia <=> ADP + Orthophosphate + L-Glutamine (R00253, EC 6.3.1.2). Catalysed by glutamine synthetase: glnA (CHX26_06910).
  (2R)-3-Sulfolactate <=> 3-Sulfopyruvate. (2R)-3-Sulfolactate + NAD+ <=> 3-Sulfopyruvate + NADH + H+ (R07136, EC 1.1.1.37). Catalysed by malate dehydrogenase: mdh.
  Palmitoyl-CoA <=> 3-Dehydrosphinganine. Palmitoyl-CoA + L-Serine <=> 3-Dehydrosphinganine + CoA + CO2 (R01281, EC 2.3.1.50). Catalysed by serine palmitoyltransferase: CHX26_01375.
  D-Galacturonate <=> D-Tagaturonate (R01983, EC 5.3.1.12). Catalysed by glucuronate isomerase: CHX26_04700.
  Acetoacetate <=> (R)-3-Hydroxybutanoate. (R)-3-Hydroxybutanoate + NAD+ <=> Acetoacetate + NADH + H+ (R01361, EC 1.1.1.30). Catalysed by 3-hydroxybutyrate dehydrogenase: CHX26_01210, CHX26_11770.
  L-Serine <=> Pyruvate. L-Serine <=> Pyruvate + Ammonia (R00220, EC 4.3.1.19). Catalysed by threonine dehydratase: CHX26_06855, CHX26_09730.
  gamma-Carotene <=> 1'-Hydroxy-gamma-carotene. gamma-Carotene + H2O <=> 1'-Hydroxy-gamma-carotene (R07516, EC 4.2.1.131). Catalysed by carotenoid 1,2-hydratase: CHX26_14480.
  1D-myo-Inositol 3-phosphate <=> myo-Inositol. 1D-myo-Inositol 3-phosphate + H2O <=> myo-Inositol + Orthophosphate (R01187, EC 3.1.3.25). Catalysed by myo-inositol-1(or 4)-monophosphatase: CHX26_02045, CHX26_10260.
  N-Acetylputrescine <=> N4-Acetylaminobutanal. N-Acetylputrescine + H2O + Oxygen <=> N4-Acetylaminobutanal + Ammonia + Hydrogen peroxide (R04025, EC 1.4.3.4). Catalysed by monoamine oxidase: CHX26_06030.
  UDP-alpha-D-galactose <=> UDP-glucose. UDP-glucose <=> UDP-alpha-D-galactose (R00291, EC 5.1.3.2). Catalysed by UDP-glucose 4-epimerase: galE (CHX26_00180).
  1-Acyl-sn-glycerol 3-phosphate <=> Phosphatidate. Phosphatidate + CoA <=> 1-Acyl-sn-glycerol 3-phosphate + Acyl-CoA (R02241, EC 2.3.1.51). Catalysed by 1-acyl-sn-glycerol-3-phosphate acyltransferase: CHX26_03995.
  dTDP-4-dehydro-beta-L-rhamnose <=> dTDP-L-rhamnose. dTDP-L-rhamnose + NADP+ <=> dTDP-4-dehydro-beta-L-rhamnose + NADPH + H+ (R02777, EC 1.1.1.133). Catalysed by dTDP-4-dehydrorhamnose reductase: CHX26_08980.
  (S)-1-Pyrroline-5-carboxylate <=> L-Proline. L-Proline + NAD+ <=> (S)-1-Pyrroline-5-carboxylate + NADH + H+ (R01248, EC 1.5.1.2). Catalysed by pyrroline-5-carboxylate reductase: CHX26_07090.
  3-(Methylthio)propanoyl-CoA <=> 3-(Methylthio)acryloyl-CoA. 3-(Methylthio)propanoyl-CoA + Acceptor <=> 3-(Methylthio)acryloyl-CoA + Reduced acceptor (R11130, EC 1.3.99.41). Catalysed by 3-(methylsulfanyl)propanoyl-CoA dehydrogenase: CHX26_02320.
  Succinate semialdehyde <=> Succinate. Succinate semialdehyde + NAD+ + H2O <=> Succinate + NADH + H+ (R00713, EC 1.2.1.16). Catalysed by succinate-semialdehyde dehydrogenase / glutarate-semialdehyde dehydrogenase: CHX26_13770.
  Succinate semialdehyde <=> Succinate. Succinate semialdehyde + NADP+ + H2O <=> Succinate + NADPH + H+ (R00714, EC 1.2.1.16, 1.2.1.79). Catalysed by succinate-semialdehyde dehydrogenase / glutarate-semialdehyde dehydrogenase: CHX26_13770.
  L-Arogenate <=> L-Phenylalanine. L-Arogenate <=> L-Phenylalanine + H2O + CO2 (R00691, EC 4.2.1.51). Catalysed by prephenate dehydratase: CHX26_04630.
  6-Dehydro-D-glucose <=> D-Glucose. D-Glucose + NADP+ <=> 6-Dehydro-D-glucose + NADPH + H+ (R12997, EC 1.1.1.432). Catalysed by 6-dehydroglucose reductase: CHX26_06500.
  GDP-4-amino-4,6-dideoxy-alpha-D-mannose <=> GDP-4-acetamido-4,6-dideoxy-alpha-D-mannose. Acetyl-CoA + GDP-4-amino-4,6-dideoxy-alpha-D-mannose <=> CoA + GDP-4-acetamido-4,6-dideoxy-alpha-D-mannose (R10514, EC 2.3.1.227). Catalysed by GDP-perosamine N-acetyltransferase: CHX26_09080.
  L-Ornithine <=> Putrescine. L-Ornithine <=> Putrescine + CO2 (R00670, EC 4.1.1.17). Catalysed by ornithine decarboxylase: CHX26_09760.
  D-Arginine <=> 5-Guanidino-2-oxopentanoate. D-Arginine + Acceptor + H2O <=> 5-Guanidino-2-oxopentanoate + Ammonia + Reduced acceptor (R11018, EC 1.4.99.6). Catalysed by D-arginine dehydrogenase: CHX26_06780, CHX26_09900.
  Hexadecanoic acid <=> Palmitoyl-CoA. ATP + Hexadecanoic acid + CoA <=> AMP + Palmitoyl-CoA + Diphosphate (R01280, EC 6.2.1.3). Catalysed by long-chain-fatty-acid---CoA ligase: CHX26_03135.
  Ubiquinone + NADH + H+ => Ubiquinol + NAD+. Ubiquinone + NADH + H+ + 4 H+ <=> Ubiquinol + NAD+ + 4 H+ (R11945, EC 7.1.1.2). Catalysed by NADH-quinone oxidoreductase subunit A: CHX26_11455; NADH-quinone oxidoreductase subunit B: CHX26_11450; NADH-quinone oxidoreductase subunit C: CHX26_11445; NADH-quinone oxidoreductase subunit D: CHX26_11440; NADH-quinone oxidoreductase subunit E: CHX26_11430; NADH-quinone oxidoreductase subunit F: CHX26_11425; NADH-quinone oxidoreductase subunit H: CHX26_11415; NADH-quinone oxidoreductase subunit I: CHX26_11405; NADH-quinone oxidoreductase subunit J: CHX26_11400; NADH-quinone oxidoreductase subunit K: CHX26_11395; NADH-quinone oxidoreductase subunit L: CHX26_11390; NADH-quinone oxidoreductase subunit M: CHX26_11385; NADH-quinone oxidoreductase subunit N: CHX26_11380.
  D-Ribose 5-phosphate <=> 5-Phospho-alpha-D-ribose 1-diphosphate. ATP + D-Ribose 5-phosphate <=> AMP + 5-Phospho-alpha-D-ribose 1-diphosphate (R01049, EC 2.7.6.1). Catalysed by ribose-phosphate pyrophosphokinase: CHX26_03555.
  Thiosulfate <=> Sulfate. Thiosulfate + 5 H2O + 8 Ferricytochrome c <=> 2 Sulfate + 8 Ferrocytochrome c + 10 H+ (R10151). Catalysed by sulfur-oxidizing protein SoxY: CHX26_05045.
  2-Oxoadipate <=> Glutaryl-CoA. 2-Oxoadipate + CoA + NAD+ <=> Glutaryl-CoA + CO2 + NADH + H+ (R01933, EC 1.2.1.-). Catalysed by dihydrolipoyl dehydrogenase: lpdA; 2-oxoglutarate dehydrogenase E2 component (dihydrolipoamide succinyltransferase): CHX26_12505.
  Malonyl-[acyl-carrier protein] + Hexadecanoyl-[acp] <=> 3-Oxostearoyl-[acp]. Hexadecanoyl-[acp] + Malonyl-[acyl-carrier protein] <=> 3-Oxostearoyl-[acp] + Acyl-carrier protein + CO2 (R07762, EC 2.3.1.179). Catalysed by 3-oxoacyl-[acyl-carrier-protein] synthase II: fabF.
  3-Oxostearoyl-[acp] <=> (3R)-3-Hydroxyoctadecanoyl-[acyl-carrier protein]. 3-Oxostearoyl-[acp] + NADPH + H+ <=> (3R)-3-Hydroxyoctadecanoyl-[acyl-carrier protein] + NADP+ (R07763, EC 1.1.1.100). Catalysed by 3-oxoacyl-[acyl-carrier protein] reductase: CHX26_07310, fabG, CHX26_12010, CHX26_14405.
  (3R)-3-Hydroxyoctadecanoyl-[acyl-carrier protein] <=> (2E)-Octadecenoyl-[acp]. (3R)-3-Hydroxyoctadecanoyl-[acyl-carrier protein] <=> (2E)-Octadecenoyl-[acp] + H2O (R07764, EC 2.3.1.-, 4.2.1.-). Catalysed by 3-hydroxyacyl-[acyl-carrier-protein] dehydratase: fabZ.
  (2E)-Octadecenoyl-[acp] <=> Octadecanoyl-[acyl-carrier protein]. (2E)-Octadecenoyl-[acp] + NADH + H+ <=> Octadecanoyl-[acyl-carrier protein] + NAD+ (R07765, EC 1.3.1.9). Catalysed by enoyl-[acyl-carrier protein] reductase I: CHX26_02140; enoyl-[acyl-carrier protein] reductase II: CHX26_00450.
  Retinol <=> Retinal. Retinol + NAD+ <=> Retinal + NADH + H+ (R02124, EC 1.1.1.1). Catalysed by S-(hydroxymethyl)glutathione dehydrogenase / alcohol dehydrogenase: CHX26_03945, CHX26_05710.
  Links beta-Carotene and Zeaxanthin. beta-Carotene + 4 Reduced ferredoxin + 2 H+ + 2 Oxygen <=> Zeaxanthin + 4 Oxidized ferredoxin + 2 H2O (R09747, EC 1.14.15.24). Catalysed by beta-carotene 3-hydroxylase: CHX26_14205.
  Zeaxanthin <=> Adonixanthin. Zeaxanthin + 2 Reduced acceptor + 2 Oxygen <=> Adonixanthin + 2 Acceptor + 3 H2O (R07571, EC 1.14.99.64). Catalysed by beta-carotene/zeaxanthin 4-ketolase: CHX26_14210.
  Adonixanthin <=> Astaxanthin. Adonixanthin + 2 Reduced acceptor + 2 Oxygen <=> Astaxanthin + 2 Acceptor + 3 H2O (R07573, EC 1.14.99.64). Catalysed by beta-carotene/zeaxanthin 4-ketolase: CHX26_14210.
  CoA <=> Acyl-carrier protein. CoA + Apo-[acyl-carrier protein] <=> Adenosine 3',5'-bisphosphate + Acyl-carrier protein (R01625, EC 2.7.8.7). Catalysed by holo-[acyl-carrier protein] synthase: CHX26_07835.
  Pantetheine 4'-phosphate <=> Dephospho-CoA. Dephospho-CoA + H2O <=> Pantetheine 4'-phosphate + AMP (R03036, EC 3.6.1.9). Catalysed by nucleoside triphosphate diphosphatase: CHX26_11095.
  Acetoacetyl-CoA <=> Acetoacetate. Succinyl-CoA + Acetoacetate <=> Succinate + Acetoacetyl-CoA (R00410, EC 2.8.3.5). Catalysed by 3-oxoacid CoA-transferase subunit A: CHX26_01735; 3-oxoacid CoA-transferase subunit B: CHX26_01725.
  Acetoacetyl-CoA <=> (S)-3-Hydroxybutanoyl-CoA. (S)-3-Hydroxybutanoyl-CoA + NADP+ <=> Acetoacetyl-CoA + NADPH + H+ (R01976, EC 1.1.1.157). Catalysed by 3-hydroxybutyryl-CoA dehydrogenase: CHX26_01615.
  (R)-3-Hydroxybutanoyl-CoA <=> Poly-beta-hydroxybutyrate. n (R)-3-Hydroxybutanoyl-CoA <=> Poly-beta-hydroxybutyrate + n CoA (R04254, EC 2.3.1.304). Catalysed by poly[(R)-3-hydroxyalkanoate] polymerase subunit PhaC: CHX26_04925, CHX26_11915.
  Poly-beta-hydroxybutyrate <=> (R)-3-((R)-3-Hydroxybutanoyloxy)butanoate. Poly-beta-hydroxybutyrate + H2O <=> Poly[(R)-3-hydroxybutanoate]x + (R)-3-((R)-3-Hydroxybutanoyloxy)butanoate (R05118, EC 3.1.1.75). Catalysed by poly(3-hydroxybutyrate) depolymerase: CHX26_03205.
  Propanoyl-CoA <=> 2-Methylacetoacetyl-CoA. Propanoyl-CoA + Acetyl-CoA <=> CoA + 2-Methylacetoacetyl-CoA (R00927, EC 2.3.1.16). Catalysed by acetyl-CoA acyltransferase: CHX26_05255, CHX26_06710, CHX26_09765.
  Propanoyl-CoA <=> Enzyme N6-(S-propyldihydrolipoyl)lysine. Propanoyl-CoA + Enzyme N6-(dihydrolipoyl)lysine <=> CoA + Enzyme N6-(S-propyldihydrolipoyl)lysine (R10998, EC 2.3.1.168). Catalysed by 2-oxoisovalerate dehydrogenase E2 component (dihydrolipoyl transacylase): CHX26_10175.
  2,5-Dichloro-4-oxohex-2-enedioate <=> 2,5-Dichloro-carboxymethylenebut-2-en-4-olide. 2,5-Dichloro-carboxymethylenebut-2-en-4-olide + H2O <=> 2,5-Dichloro-4-oxohex-2-enedioate (R06835, EC 3.1.1.45). Catalysed by carboxymethylenebutenolidase: CHX26_02375.
  L-Glutamate <=> L-Glutamine. L-Glutamine + H2O <=> L-Glutamate + Ammonia (R00256, EC 3.5.1.2, 6.3.5.5). Catalysed by carbamoyl-phosphate synthase large subunit: CHX26_10620; carbamoyl-phosphate synthase small subunit: CHX26_10615; phosphoribosylformylglycinamidine synthase subunit PurQ / glutaminase: CHX26_07615.
  L-Glutamate <=> D-Glutamate (R00260, EC 5.1.1.3). Catalysed by glutamate racemase: murI (CHX26_09830).
  2-Oxoglutarate <=> L-Glutamate. 2 L-Glutamate + NADP+ <=> L-Glutamine + 2-Oxoglutarate + NADPH + H+ (R00114, EC 1.4.1.13). Catalysed by glutamate synthase (NADPH) large chain: CHX26_09795; glutamate synthase (NADPH) small chain: gltD.
  L-Glutamate <=> (S)-1-Pyrroline-5-carboxylate. (S)-1-Pyrroline-5-carboxylate + NAD+ + 2 H2O <=> L-Glutamate + NADH + H+ (R00707, EC 1.2.1.88). Catalysed by RHH-type transcriptional regulator, proline utilization regulon repressor / proline dehydrogenase / delta 1-pyrroline-5-carboxylate dehydrogenase: CHX26_03635.
  2-Oxoglutarate <=> L-Glutamate. L-Glutamate + NAD+ + H2O <=> 2-Oxoglutarate + Ammonia + NADH + H+ (R00243, EC 1.4.1.2). Catalysed by glutamate dehydrogenase: CHX26_02685.
  L-erythro-4-Hydroxyglutamate <=> L-1-Pyrroline-3-hydroxy-5-carboxylate. L-1-Pyrroline-3-hydroxy-5-carboxylate + NAD+ + 2 H2O <=> L-erythro-4-Hydroxyglutamate + NADH + H+ (R04444, EC 1.2.1.88). Catalysed by RHH-type transcriptional regulator, proline utilization regulon repressor / proline dehydrogenase / delta 1-pyrroline-5-carboxylate dehydrogenase: CHX26_03635.
  L-erythro-4-Hydroxyglutamate <=> L-1-Pyrroline-3-hydroxy-5-carboxylate. L-1-Pyrroline-3-hydroxy-5-carboxylate + NADP+ + 2 H2O <=> L-erythro-4-Hydroxyglutamate + NADPH + H+ (R04445, EC 1.2.1.88). Catalysed by RHH-type transcriptional regulator, proline utilization regulon repressor / proline dehydrogenase / delta 1-pyrroline-5-carboxylate dehydrogenase: CHX26_03635.
  L-erythro-4-Hydroxyglutamate <=> L-4-Hydroxyglutamate semialdehyde. L-erythro-4-Hydroxyglutamate + NADH + H+ <=> L-4-Hydroxyglutamate semialdehyde + NAD+ + H2O (R05051, EC 1.2.1.88). Catalysed by RHH-type transcriptional regulator, proline utilization regulon repressor / proline dehydrogenase / delta 1-pyrroline-5-carboxylate dehydrogenase: CHX26_03635.
  Glyoxylate <=> Glycolate. Glycolate + Acceptor <=> Glyoxylate + Reduced acceptor (R00476, EC 1.1.99.14). Catalysed by glycolate dehydrogenase FAD-linked subunit: CHX26_06000.
  Hydroxypyruvate <=> 2-Hydroxy-3-oxopropanoate (R01394, EC 5.3.1.22). Catalysed by hydroxypyruvate isomerase: CHX26_06170.
  Glycine <=> L-Threonine. L-Threonine <=> Glycine + Acetaldehyde (R00751, EC 4.1.2.48). Catalysed by threonine aldolase: CHX26_01040.
  alpha-Aminopropiononitrile <=> Alanine. alpha-Aminopropiononitrile + 2 H2O <=> Alanine + Ammonia (R03542, EC 3.5.5.1). Catalysed by nitrilase: CHX26_12070.
  gamma-Amino-gamma-cyanobutanoate <=> Glutamate. gamma-Amino-gamma-cyanobutanoate + 2 H2O <=> Glutamate + Ammonia (R01887, EC 3.5.5.1). Catalysed by nitrilase: CHX26_12070.
  L-Aspartate <=> D-Aspartate (R00491, EC 5.1.1.13). Catalysed by aspartate racemase: CHX26_07555.
  Pyruvate <=> (S)-Lactate. (S)-Lactate + 2 Ferricytochrome c <=> Pyruvate + 2 Ferrocytochrome c + 2 H+ (R00196, EC 1.1.2.3). Catalysed by L-lactate dehydrogenase (cytochrome): CHX26_10445.
  (S)-Lactate <=> Acetate. (S)-Lactate + Oxygen <=> Acetate + CO2 + H2O (R00319, EC 1.13.12.4). Catalysed by lactate 2-monooxygenase: CHX26_13775.
  Acetate <=> Acetyl adenylate. ATP + Acetate <=> Diphosphate + Acetyl adenylate (R00316, EC 6.2.1.1). Catalysed by acetyl-CoA synthetase: acs.
  Acetyl adenylate <=> Acetyl-CoA. Acetyl adenylate + CoA <=> AMP + Acetyl-CoA (R00236, EC 6.2.1.1). Catalysed by acetyl-CoA synthetase: acs.
  Acetaldehyde <=> Acetate. Acetaldehyde + NADP+ + H2O <=> Acetate + NADPH + H+ (R00711, EC 1.2.1.-). Catalysed by aldehyde dehydrogenase: CHX26_04980.
  alpha-D-Ribose 1,2-cyclic phosphate 5-phosphate <=> D-Ribose 1,5-bisphosphate. alpha-D-Ribose 1,2-cyclic phosphate 5-phosphate + H2O <=> D-Ribose 1,5-bisphosphate (R10205, EC 3.1.4.55). Catalysed by phosphoribosyl 1,2-cyclic phosphate phosphodiesterase: CHX26_11085.
  Pyruvate <=> Acetyl-CoA. Pyruvate + CoA + NAD+ <=> Acetyl-CoA + CO2 + NADH + H+ (R00209, EC 1.2.1.104). Catalysed by pyruvate dehydrogenase E1 component subunit alpha: pdhA (CHX26_11210); pyruvate dehydrogenase E1 component subunit beta: CHX26_11205; dihydrolipoyl dehydrogenase: lpdA; pyruvate dehydrogenase E2 component (dihydrolipoyllysine-residue acetyltransferase): CHX26_11030.
  Pyruvate <=> L-Cysteine. L-Cysteine + H2O <=> Hydrogen sulfide + Pyruvate + Ammonia (R00782, EC 4.4.1.13). Catalysed by cysteine-S-conjugate beta-lyase: metC.
  L-Cystine <=> Thiocysteine. L-Cystine + H2O <=> Pyruvate + Ammonia + Thiocysteine (R02408, EC 4.4.1.13). Catalysed by cysteine-S-conjugate beta-lyase: metC.
  D-Alanine <=> D-Alanyl-D-alanine. ATP + 2 D-Alanine <=> ADP + Orthophosphate + D-Alanyl-D-alanine (R01150, EC 6.3.2.4). Catalysed by D-alanine-D-alanine ligase: CHX26_07060.
  Pyruvate <=> Mercaptopyruvate. Mercaptopyruvate + Thioredoxin <=> Hydrogen sulfide + Pyruvate + Thioredoxin disulfide (R03105, EC 2.8.1.2). Catalysed by thiosulfate/3-mercaptopyruvate sulfurtransferase: CHX26_07175.
  L-Cysteine + [Enzyme]-cysteine <=> [Enzyme]-S-sulfanylcysteine. [Enzyme]-cysteine + L-Cysteine <=> [Enzyme]-S-sulfanylcysteine + L-Alanine (R07460, EC 2.8.1.7). Catalysed by cysteine desulfurase: CHX26_07430, CHX26_07435.
  Phosphoenolpyruvate <=> Pyruvate. Nucleoside triphosphate + Pyruvate <=> NDP + Phosphoenolpyruvate (R02320, EC 2.7.1.40). Catalysed by pyruvate kinase: pyk.
  Oxaloacetate <=> L-Aspartate. L-Aspartate + H2O + Oxygen <=> Oxaloacetate + Ammonia + Hydrogen peroxide (R00357, EC 1.4.3.16). Catalysed by L-aspartate oxidase: CHX26_03525.
  Glyoxylate <=> Glycolate. Glycolate + NAD+ <=> Glyoxylate + NADH + H+ (R00717, EC 1.1.1.26). Catalysed by glyoxylate reductase: CHX26_11475.
  2-Oxoglutarate <=> Succinyl-CoA. 2-Oxoglutarate + CoA + NAD+ <=> Succinyl-CoA + CO2 + NADH + H+ (R08549, EC 1.2.1.105). Catalysed by 2-oxoglutarate dehydrogenase E1 component: CHX26_12500; dihydrolipoyl dehydrogenase: lpdA; 2-oxoglutarate dehydrogenase E2 component (dihydrolipoamide succinyltransferase): CHX26_12505.
  D-Glutamate <=> D-Glutamine. D-Glutamine + H2O <=> D-Glutamate + Ammonia (R01579, EC 3.5.1.2). Catalysed by phosphoribosylformylglycinamidine synthase subunit PurQ / glutaminase: CHX26_07615.
  (3S)-Citramalyl-CoA <=> Itaconyl-CoA. (3S)-Citramalyl-CoA <=> Itaconyl-CoA + H2O (R02491, EC 4.2.1.56). Catalysed by itaconyl-CoA hydratase: CHX26_06045.
  2-Methylpropanoyl-CoA <=> 2-Methylprop-2-enoyl-CoA. 2-Methylpropanoyl-CoA + Acceptor <=> 2-Methylprop-2-enoyl-CoA + Reduced acceptor (R02661, EC 1.3.8.7). Catalysed by acyl-CoA dehydrogenase: CHX26_03700, CHX26_05715, CHX26_11220, CHX26_14410.
  2-Methylprop-2-enoyl-CoA <=> (S)-3-Hydroxyisobutyryl-CoA. 2-Methylprop-2-enoyl-CoA + H2O <=> (S)-3-Hydroxyisobutyryl-CoA (R04224, EC 4.2.1.17). Catalysed by enoyl-CoA hydratase: CHX26_00315.
  (S)-3-Hydroxyisobutyrate <=> (S)-Methylmalonate semialdehyde. (S)-3-Hydroxyisobutyrate + NAD+ <=> (S)-Methylmalonate semialdehyde + NADH + H+ (R05066, EC 1.1.1.31). Catalysed by 3-hydroxyisobutyrate dehydrogenase: mmsB (CHX26_00310).
  2-Methylpropanoyl-CoA <=> [Dihydrolipoyllysine-residue (2-methylpropanoyl)transferase] S-(2-methylpropanoyl)dihydrolipoyllysine. 2-Methylpropanoyl-CoA + Enzyme N6-(dihydrolipoyl)lysine <=> CoA + [Dihydrolipoyllysine-residue (2-methylpropanoyl)transferase] S-(2-methylpropanoyl)dihydrolipoyllysine (R02662, EC 2.3.1.168). Catalysed by 2-oxoisovalerate dehydrogenase E2 component (dihydrolipoyl transacylase): CHX26_10175.
  Phenylpyruvate <=> 2-Hydroxyphenylacetate. Phenylpyruvate + Oxygen <=> 2-Hydroxyphenylacetate + CO2 (R01372, EC 1.13.11.27). Catalysed by 4-hydroxyphenylpyruvate dioxygenase: hppD.
  2-Phenylacetamide <=> Phenylacetic acid. 2-Phenylacetamide + H2O <=> Phenylacetic acid + Ammonia (R02540, EC 3.5.1.4). Catalysed by amidase: CHX26_05425, CHX26_12515, CHX26_14985.
  L-Phenylalanine <=> 2-Phenylacetamide. L-Phenylalanine + Oxygen <=> 2-Phenylacetamide + CO2 (R00698, EC 1.11.1.21). Catalysed by catalase-peroxidase: katG (CHX26_00815), katG (CHX26_04470).
  L-Phenylalanine <=> L-Tyrosine. Tetrahydrobiopterin + L-Phenylalanine + Oxygen <=> Dihydrobiopterin + L-Tyrosine + H2O (R01795, EC 1.14.16.1). Catalysed by phenylalanine-4-hydroxylase: CHX26_03230.
  Mandelonitrile <=> Prunasin. Prunasin + H2O <=> Mandelonitrile + D-Glucose (R02558, EC 3.2.1.21). Catalysed by beta-glucosidase: CHX26_12950.
  Prunasin <=> Amygdalin. Prunasin + D-Glucose <=> Amygdalin + H2O (R02985, EC 3.2.1.21). Catalysed by beta-glucosidase: CHX26_12950.
  Quercetin <=> Isoquercitrin. Isoquercitrin + H2O <=> Quercetin + beta-D-Glucose (R13065, EC 3.2.1.21). Catalysed by beta-glucosidase: CHX26_12950.
  4-Coumaryl alcohol <=> p-Hydroxyphenyl lignin (R04007, EC 1.11.1.21). Catalysed by catalase-peroxidase: katG.
  Coniferyl alcohol <=> Guaiacyl lignin (R02596, EC 1.11.1.21). Catalysed by catalase-peroxidase: katG.
  Sinapyl alcohol <=> Syringyl lignin (R03919, EC 1.11.1.21). Catalysed by catalase-peroxidase: katG.
  Itaconate <=> Itaconyl-CoA. ATP + Itaconate + CoA <=> ADP + Orthophosphate + Itaconyl-CoA (R02404, EC 6.2.1.5). Catalysed by succinyl-CoA synthetase alpha subunit: CHX26_12495; succinyl-CoA synthetase beta subunit: CHX26_02050.
  GTP <=> GMP. GTP + H2O <=> GMP + Diphosphate (R00426, EC 3.6.1.9). Catalysed by nucleoside triphosphate diphosphatase: CHX26_11095.
  GTP <=> Guanosine 3'-diphosphate 5'-triphosphate. ATP + GTP <=> AMP + Guanosine 3'-diphosphate 5'-triphosphate (R00429, EC 2.7.6.5). Catalysed by GTP diphosphokinase / guanosine-3',5'-bis(diphosphate) 3'-diphosphatase: CHX26_05885.
  Guanosine 3'-diphosphate 5'-triphosphate <=> Guanosine 3',5'-bis(diphosphate). Guanosine 3'-diphosphate 5'-triphosphate + H2O <=> Guanosine 3',5'-bis(diphosphate) + Orthophosphate (R03409, EC 3.6.1.11, 3.6.1.40). Catalysed by exopolyphosphatase / guanosine-5'-triphosphate,3'-diphosphate pyrophosphatase: CHX26_04645, CHX26_14325.
  Guanosine 3',5'-bis(diphosphate) <=> GDP. Guanosine 3',5'-bis(diphosphate) + H2O <=> GDP + Diphosphate (R00336, EC 3.1.7.2). Catalysed by GTP diphosphokinase / guanosine-3',5'-bis(diphosphate) 3'-diphosphatase: CHX26_05885.
  GDP <=> GTP. GTP + Pyruvate <=> GDP + Phosphoenolpyruvate (R00430, EC 2.7.1.40). Catalysed by pyruvate kinase: pyk.
  Xanthosine 5'-phosphate <=> Xanthosine. Xanthosine 5'-phosphate + H2O <=> Xanthosine + Orthophosphate (R02719, EC 3.1.3.5). Catalysed by 5'/3'-nucleotidase: CHX26_15115.
  dGTP <=> dGMP. dGTP + H2O <=> dGMP + Diphosphate (R01855, EC 3.6.1.-). Catalysed by XTP/dITP diphosphohydrolase: rdgB (CHX26_10930).
  dGTP <=> Deoxyguanosine. dGTP + H2O <=> Deoxyguanosine + Triphosphate (R01856, EC 3.1.5.1). Catalysed by dGTPase: CHX26_07560.
  Deoxyguanosine <=> dGMP. dGMP + H2O <=> Deoxyguanosine + Orthophosphate (R01968, EC 3.1.3.5). Catalysed by 5'/3'-nucleotidase: CHX26_15115.
  Dihydrofolate <=> Folate. Dihydrofolate + NAD+ <=> Folate + NADH + H+ (R02235, EC 1.5.1.3). Catalysed by dihydrofolate reductase: CHX26_02010.
  Folate <=> Tetrahydrofolate. Tetrahydrofolate + 2 NAD+ <=> Folate + 2 NADH + 2 H+ (R00937, EC 1.5.1.3). Catalysed by dihydrofolate reductase: CHX26_02010.
  Tetrahydrofolate <=> 10-Formyltetrahydrofolate. 10-Formyltetrahydrofolate + H2O <=> Formate + Tetrahydrofolate (R00944, EC 3.5.1.10). Catalysed by formyltetrahydrofolate deformylase: purU (CHX26_00460).
  Folinic acid <=> 5,10-Methenyltetrahydrofolate. ATP + Folinic acid + H+ <=> ADP + Orthophosphate + 5,10-Methenyltetrahydrofolate (R02301, EC 6.3.3.2). Catalysed by 5-formyltetrahydrofolate cyclo-ligase: CHX26_10190.
  Tetrahydrofolate <=> 10-Formyltetrahydrofolate. L-Methionyl-tRNA + 10-Formyltetrahydrofolate <=> Tetrahydrofolate + N-Formylmethionyl-tRNA (R03940, EC 2.1.2.9). Catalysed by methionyl-tRNA formyltransferase: CHX26_07345.
  Tetrahydrofolate <=> 5,10-Methenyltetrahydrofolate. 5'-Phosphoribosylglycinamide + 5,10-Methenyltetrahydrofolate + H2O <=> 5'-Phosphoribosyl-N-formylglycinamide + Tetrahydrofolate (R04326, EC 2.1.2.2). Catalysed by phosphoribosylglycinamide formyltransferase 1: CHX26_13470.
  Folate <=> Tetrahydrofolate. Tetrahydrofolate + 2 NADP+ <=> Folate + 2 NADPH + 2 H+ (R00940, EC 1.5.1.3). Catalysed by dihydrofolate reductase: CHX26_02010.
  Dihydrofolate <=> Folate. Dihydrofolate + NADP+ <=> Folate + NADPH + H+ (R02236, EC 1.5.1.3). Catalysed by dihydrofolate reductase: CHX26_02010.
  Thiosulfate <=> Sulfite. Thiosulfate + Cyanide ion <=> Sulfite + Thiocyanate (R01931, EC 2.8.1.1). Catalysed by thiosulfate/3-mercaptopyruvate sulfurtransferase: CHX26_07175.
  AMP <=> Adenine. AMP + H2O <=> Adenine + D-Ribose 5-phosphate (R00182, EC 3.2.2.4). Catalysed by AMP nucleosidase: CHX26_12005.
  Adenosine <=> Adenine. Adenosine + Orthophosphate <=> Adenine + alpha-D-Ribose 1-phosphate (R01561, EC 2.4.2.1). Catalysed by purine-nucleoside/S-methyl-5'-thioadenosine phosphorylase / adenosine deaminase: CHX26_01020.
  AMP <=> Adenine. AMP + Diphosphate <=> Adenine + 5-Phospho-alpha-D-ribose 1-diphosphate (R00190, EC 2.4.2.7). Catalysed by adenine phosphoribosyltransferase: CHX26_01000.
  ATP <=> AMP. ATP + H2O <=> AMP + Diphosphate (R00087, EC 3.6.1.9). Catalysed by nucleoside triphosphate diphosphatase: CHX26_11095.
  dATP <=> dADP. dATP + Pyruvate <=> dADP + Phosphoenolpyruvate (R01138, EC 2.7.1.40). Catalysed by pyruvate kinase: pyk.
  dADP <=> dAMP. ATP + dAMP <=> ADP + dADP (R01547, EC 2.7.4.3). Catalysed by adenylate kinase: CHX26_12565.

Name of this pathway: Metabolic pathways - Porphyrobacter sp. HT-58-2
KEGG pathway phz01100
